A KEGG organism pathway
Organism: Candida albicans (Eukaryotes > Fungi > Ascomycetes > Pichiomycetes) (part 2 of 8)
Projected from a reference pathway through KEGG orthologs, so not all of it need apply to this organism.

Reaction sequence 8:
Step 4: Homoisocitrate <=> 2-Oxoadipate. Homoisocitrate + NAD+ <=> 2-Oxoadipate + CO2 + NADH + H+ (R01934, EC 1.1.1.87). Catalysed by homoisocitrate dehydrogenase: LYS12 (CAALFM_CR01400WA).
Step 5: 2-Oxoadipate <=> L-2-Aminoadipate. L-2-Aminoadipate + 2-Oxoglutarate <=> 2-Oxoadipate + L-Glutamate (R01939, EC 2.6.1.39). Catalysed by aromatic amino acid aminotransferase I / 2-aminoadipate transaminase: ARO8 (CAALFM_C200340CA).
Step 6: L-2-Aminoadipate <=> L-2-Aminoadipate adenylate. L-2-Aminoadipate + ATP <=> L-2-Aminoadipate adenylate + Diphosphate (R03098, EC 1.2.1.95). Catalysed by L-2-aminoadipate reductase: LYS2 (CAALFM_C102820WA).
Step 7: L-2-Aminoadipate adenylate <=> alpha-Aminoadipoyl-S-acyl enzyme. L-2-Aminoadipate adenylate + Holo-Lys2 <=> alpha-Aminoadipoyl-S-acyl enzyme + AMP (R04863, EC 1.2.1.95). Catalysed by L-2-aminoadipate reductase: LYS2.
Step 8: alpha-Aminoadipoyl-S-acyl enzyme <=> L-2-Aminoadipate 6-semialdehyde. alpha-Aminoadipoyl-S-acyl enzyme + NADPH + H+ <=> L-2-Aminoadipate 6-semialdehyde + Holo-Lys2 + NADP+ (R04390, EC 1.2.1.95). Catalysed by L-2-aminoadipate reductase: LYS2.
Step 9: L-2-Aminoadipate 6-semialdehyde <=> N6-(L-1,3-Dicarboxypropyl)-L-lysine. N6-(L-1,3-Dicarboxypropyl)-L-lysine + NADP+ + H2O <=> L-Glutamate + L-2-Aminoadipate 6-semialdehyde + NADPH + H+ (R02315, EC 1.5.1.10). Catalysed by saccharopine dehydrogenase (NADP+, L-glutamate forming): LYS9 (CAALFM_C306590WA).
Step 10: N6-(L-1,3-Dicarboxypropyl)-L-lysine <=> L-Lysine. N6-(L-1,3-Dicarboxypropyl)-L-lysine + NAD+ + H2O <=> L-Lysine + 2-Oxoglutarate + NADH + H+ (R00715, EC 1.5.1.7). Catalysed by saccharopine dehydrogenase (NAD+, L-lysine forming): LYS1 (CAALFM_C405320WA).

Reaction sequence 9 (genes listed for only part of it):
Step 1: 5-Phospho-alpha-D-ribose 1-diphosphate + L-Glutamine <=> 5-Phosphoribosylamine. 5-Phosphoribosylamine + Diphosphate + L-Glutamate <=> L-Glutamine + 5-Phospho-alpha-D-ribose 1-diphosphate + H2O (R01072, EC 2.4.2.14). Catalysed by amidophosphoribosyltransferase: ADE4 (CAALFM_C107710CA).
Step 2: 5-Phosphoribosylamine <=> 5'-Phosphoribosylglycinamide. ATP + 5-Phosphoribosylamine + Glycine <=> ADP + Orthophosphate + 5'-Phosphoribosylglycinamide (R04144, EC 6.3.4.13). Catalysed by phosphoribosylamine--glycine ligase / phosphoribosylformylglycinamidine cyclo-ligase: ADE5 (CAALFM_C107890CA).
Step 3: 5'-Phosphoribosylglycinamide <=> 5'-Phosphoribosyl-N-formylglycinamide. 10-Formyltetrahydrofolate + 5'-Phosphoribosylglycinamide <=> Tetrahydrofolate + 5'-Phosphoribosyl-N-formylglycinamide (R04325, EC 2.1.2.2). Catalysed by phosphoribosylglycinamide formyltransferase: ADE8 (CAALFM_C203090CA).
Step 4: 5'-Phosphoribosyl-N-formylglycinamide <=> 2-(Formamido)-N1-(5'-phosphoribosyl)acetamidine. ATP + 5'-Phosphoribosyl-N-formylglycinamide + L-Glutamine + H2O <=> ADP + Orthophosphate + 2-(Formamido)-N1-(5'-phosphoribosyl)acetamidine + L-Glutamate (R04463, EC 6.3.5.3). Catalysed by phosphoribosylformylglycinamidine synthase: ADE6 (CAALFM_CR04740CA).
Step 5: 2-(Formamido)-N1-(5'-phosphoribosyl)acetamidine <=> Aminoimidazole ribotide. ATP + 2-(Formamido)-N1-(5'-phosphoribosyl)acetamidine <=> ADP + Orthophosphate + Aminoimidazole ribotide (R04208, EC 6.3.3.1). Catalysed by phosphoribosylamine--glycine ligase / phosphoribosylformylglycinamidine cyclo-ligase: ADE5.
Step 6: Aminoimidazole ribotide <=> 5-Carboxyamino-1-(5-phospho-D-ribosyl)imidazole. Reaction R07404. No gene is listed for this step.
Step 7: 5-Carboxyamino-1-(5-phospho-D-ribosyl)imidazole <=> 1-(5-Phospho-D-ribosyl)-5-amino-4-imidazolecarboxylate. Reaction R07405. No gene is listed for this step.
* Alternative to steps 6-7: Aminoimidazole ribotide <=> 1-(5-Phospho-D-ribosyl)-5-amino-4-imidazolecarboxylate. 1-(5-Phospho-D-ribosyl)-5-amino-4-imidazolecarboxylate <=> Aminoimidazole ribotide + CO2 (R04209, EC 4.1.1.21). Catalysed by phosphoribosylaminoimidazole carboxylase: ADE2 (CAALFM_C304520CA).
Step 8: 1-(5-Phospho-D-ribosyl)-5-amino-4-imidazolecarboxylate <=> 1-(5'-Phosphoribosyl)-5-amino-4-(N-succinocarboxamide)-imidazole. ATP + 1-(5-Phospho-D-ribosyl)-5-amino-4-imidazolecarboxylate + L-Aspartate <=> ADP + Orthophosphate + 1-(5'-Phosphoribosyl)-5-amino-4-(N-succinocarboxamide)-imidazole (R04591, EC 6.3.2.6). Catalysed by phosphoribosylaminoimidazole-succinocarboxamide synthase: ADE1 (CAALFM_CR00510CA).
Step 9: 1-(5'-Phosphoribosyl)-5-amino-4-(N-succinocarboxamide)-imidazole <=> 1-(5'-Phosphoribosyl)-5-amino-4-imidazolecarboxamide. 1-(5'-Phosphoribosyl)-5-amino-4-(N-succinocarboxamide)-imidazole <=> Fumarate + 1-(5'-Phosphoribosyl)-5-amino-4-imidazolecarboxamide (R04559, EC 4.3.2.2). Catalysed by adenylosuccinate lyase: ADE13 (CAALFM_CR06150CA).
Step 10: 1-(5'-Phosphoribosyl)-5-amino-4-imidazolecarboxamide <=> 1-(5'-Phosphoribosyl)-5-formamido-4-imidazolecarboxamide. 10-Formyltetrahydrofolate + 1-(5'-Phosphoribosyl)-5-amino-4-imidazolecarboxamide <=> Tetrahydrofolate + 1-(5'-Phosphoribosyl)-5-formamido-4-imidazolecarboxamide (R04560, EC 2.1.2.3). Catalysed by phosphoribosylaminoimidazolecarboxamide formyltransferase / IMP cyclohydrolase: ADE17 (CAALFM_CR04090CA).
Step 11: 1-(5'-Phosphoribosyl)-5-formamido-4-imidazolecarboxamide <=> IMP. IMP + H2O <=> 1-(5'-Phosphoribosyl)-5-formamido-4-imidazolecarboxamide (R01127, EC 3.5.4.10). Catalysed by phosphoribosylaminoimidazolecarboxamide formyltransferase / IMP cyclohydrolase: ADE17.

Reaction sequence 10:
Step 1: alpha-D-Glucose <=> alpha-D-Glucose 6-phosphate. ATP + alpha-D-Glucose <=> ADP + alpha-D-Glucose 6-phosphate (R01786, EC 2.7.1.1). Catalysed by hexokinase: HXK1 (CAALFM_C604580WA), HXK2 (CAALFM_CR04510WA), GLK1 (CAALFM_CR07150WA), GLK4 (CAALFM_CR07490CA).
Step 2: alpha-D-Glucose 6-phosphate <=> D-Fructose 6-phosphate. Reaction R13199 (PGI1), as in step 9 of reaction sequence 5.
Step 3: D-Fructose 6-phosphate <=> D-Fructose 1,6-bisphosphate. ATP + D-Fructose 6-phosphate <=> ADP + D-Fructose 1,6-bisphosphate (R00756, EC 2.7.1.11). Catalysed by 6-phosphofructokinase 1: PFK1 (CAALFM_C504810WA), PFK2 (CAALFM_C701800CA).
Step 4: D-Fructose 1,6-bisphosphate <=> Glycerone phosphate + D-Glyceraldehyde 3-phosphate (R01068, EC 4.1.2.13). Catalysed by fructose-bisphosphate aldolase, class II: FBA1 (CAALFM_C401750CA).
Step 5: Glycerone phosphate <=> D-Glyceraldehyde 3-phosphate. D-Glyceraldehyde 3-phosphate <=> Glycerone phosphate (R01015, EC 5.3.1.1). Catalysed by triosephosphate isomerase (TIM): TPI1 (CAALFM_C307440WA).
Step 6: D-Glyceraldehyde 3-phosphate <=> 3-Phospho-D-glyceroyl phosphate. D-Glyceraldehyde 3-phosphate + Orthophosphate + NAD+ <=> 3-Phospho-D-glyceroyl phosphate + NADH + H+ (R01061, EC 1.2.1.12). Catalysed by glyceraldehyde 3-phosphate dehydrogenase (phosphorylating): TDH3 (CAALFM_C306870WA).
Step 7: 3-Phospho-D-glyceroyl phosphate <=> 3-Phospho-D-glycerate. ATP + 3-Phospho-D-glycerate <=> ADP + 3-Phospho-D-glyceroyl phosphate (R01512, EC 2.7.2.3). Catalysed by phosphoglycerate kinase: PGK1 (CAALFM_C600750CA).
Step 8: 3-Phospho-D-glycerate <=> 2-Phospho-D-glycerate. 2-Phospho-D-glycerate <=> 3-Phospho-D-glycerate (R01518, EC 5.4.2.11). Catalysed by 2,3-bisphosphoglycerate-dependent phosphoglycerate mutase: GPM2 (CAALFM_C104320WA), GPM1 (CAALFM_C203270WA).
Step 9: 2-Phospho-D-glycerate <=> Phosphoenolpyruvate. 2-Phospho-D-glycerate <=> Phosphoenolpyruvate + H2O (R00658, EC 4.2.1.11). Catalysed by enolase 1/2/3: ENO1 (CAALFM_C108500CA).
Step 10: Phosphoenolpyruvate <=> Pyruvate. ATP + Pyruvate <=> ADP + Phosphoenolpyruvate (R00200, EC 2.7.1.40). Catalysed by pyruvate kinase: CDC19 (CAALFM_C205460WA).

Reaction sequence 11 (genes listed for only part of it):
Step 1: L-Aspartate <=> 4-Phospho-L-aspartate. ATP + L-Aspartate <=> ADP + 4-Phospho-L-aspartate (R00480, EC 2.7.2.4). Catalysed by aspartate kinase: HOM3 (CAALFM_C405540WA).
Step 2: 4-Phospho-L-aspartate <=> L-Aspartate 4-semialdehyde. L-Aspartate 4-semialdehyde + Orthophosphate + NADP+ <=> 4-Phospho-L-aspartate + NADPH + H+ (R02291, EC 1.2.1.11). Catalysed by aspartate-semialdehyde dehydrogenase: HOM2 (CAALFM_C202370CA).
Step 3: L-Aspartate 4-semialdehyde <=> L-Homoserine. L-Homoserine + NAD+ <=> L-Aspartate 4-semialdehyde + NADH + H+ (R01773, EC 1.1.1.3). Catalysed by homoserine dehydrogenase: HOM6 (CAALFM_C102620CA). Alternatively: L-Homoserine + NADP+ <=> L-Aspartate 4-semialdehyde + NADPH + H+ (R01775, EC 1.1.1.3). Catalysed by homoserine dehydrogenase: HOM6.
Step 4: L-Homoserine <=> O-Succinyl-L-homoserine. Succinyl-CoA + L-Homoserine <=> CoA + O-Succinyl-L-homoserine (R01777, EC 2.3.1.46). Catalysed by homoserine O-acetyltransferase/O-succinyltransferase: MET2 (CAALFM_CR02170WA).
Step 5: O-Succinyl-L-homoserine <=> L-Cystathionine. O-Succinyl-L-homoserine + L-Cysteine <=> L-Cystathionine + Succinate (R03260, EC 2.5.1.48). Catalysed by cystathionine gamma-synthase: STR2 (CAALFM_C103760CA).
Step 6: From the product of step 3: L-Homoserine <=> O-Phospho-L-homoserine. ATP + L-Homoserine <=> ADP + O-Phospho-L-homoserine (R01771, EC 2.7.1.39). Catalysed by homoserine kinase: THR1 (CAALFM_C500650CA).
Step 7: O-Phospho-L-homoserine <=> L-Cystathionine. Reaction R13363. No gene is listed for this step.
Step 8: L-Cystathionine <=> L-Homocysteine. L-Cystathionine + H2O <=> L-Homocysteine + Ammonia + Pyruvate (R01286, EC 4.4.1.13). Catalysed by cysteine-S-conjugate beta-lyase: CaO19.2092 (CAALFM_C200390CA).
Step 9: L-Homocysteine <=> L-Methionine. 5-Methyltetrahydropteroyltri-L-glutamate + L-Homocysteine <=> Tetrahydropteroyltri-L-glutamate + L-Methionine (R04405, EC 2.1.1.14). Catalysed by 5-methyltetrahydropteroyltriglutamate--homocysteine methyltransferase: MET6 (CAALFM_CR01620CA).

Reaction sequence 12:
Step 1: ADP <=> dADP. dADP + Thioredoxin disulfide + H2O <=> Thioredoxin + ADP (R02017, EC 1.17.4.1). Catalysed by ribonucleoside-diphosphate reductase subunit M1: RNR1 (CAALFM_C203160CA), RNR3 (CAALFM_CR05570CA); ribonucleoside-diphosphate reductase subunit M2: RNR21 (CAALFM_C203010CA), RNR22 (CAALFM_C207570WA).
Step 2: dADP <=> dATP. ATP + dADP <=> ADP + dATP (R01137, EC 2.7.4.6). Catalysed by nucleoside-diphosphate kinase: YNK1 (CAALFM_C502890WA).
Step 3: New starting compound: GDP <=> dGDP. dGDP + Thioredoxin disulfide + H2O <=> GDP + Thioredoxin (R02019, EC 1.17.4.1). Catalysed by ribonucleoside-diphosphate reductase subunit M1: RNR1, RNR3; ribonucleoside-diphosphate reductase subunit M2: RNR21, RNR22.
Step 4: dGDP <=> dGTP. ATP + dGDP <=> ADP + dGTP (R01857, EC 2.7.4.6). Catalysed by nucleoside-diphosphate kinase: YNK1.
Step 5: New starting compound: CDP <=> dCDP. dCDP + Thioredoxin disulfide + H2O <=> Thioredoxin + CDP (R02024, EC 1.17.4.1). Catalysed by ribonucleoside-diphosphate reductase subunit M1: RNR1, RNR3; ribonucleoside-diphosphate reductase subunit M2: RNR21, RNR22.
Step 6: dCDP <=> dCTP. ATP + dCDP <=> ADP + dCTP (R02326, EC 2.7.4.6). Catalysed by nucleoside-diphosphate kinase: YNK1.
Step 7: New starting compound: UDP <=> dUDP. dUDP + Thioredoxin disulfide + H2O <=> Thioredoxin + UDP (R02018, EC 1.17.4.1). Catalysed by ribonucleoside-diphosphate reductase subunit M1: RNR1, RNR3; ribonucleoside-diphosphate reductase subunit M2: RNR21, RNR22.
Step 8: dUDP <=> dUTP. ATP + dUDP <=> ADP + dUTP (R02331, EC 2.7.4.6). Catalysed by nucleoside-diphosphate kinase: YNK1.

Reaction sequence 13 (genes listed for only part of it):
Step 1: L-Methionine <=> S-Adenosyl-L-methionine. Orthophosphate + Diphosphate + S-Adenosyl-L-methionine <=> ATP + L-Methionine + H2O (R00177, EC 2.5.1.6). Catalysed by S-adenosylmethionine synthetase: SAM2 (CAALFM_C111450CA).
Step 2: S-Adenosyl-L-methionine <=> S-Adenosylmethioninamine. S-Adenosyl-L-methionine + H+ <=> S-Adenosylmethioninamine + CO2 (R00178, EC 4.1.1.50). Catalysed by S-adenosylmethionine decarboxylase: SPE2 (CAALFM_C500700CA).
Step 3: S-Adenosylmethioninamine <=> 5'-Methylthioadenosine. S-Adenosylmethioninamine + Putrescine <=> 5'-Methylthioadenosine + Spermidine (R01920, EC 2.5.1.16). Catalysed by spermidine synthase: SPE3 (CAALFM_C206960WA).
Step 4: 5'-Methylthioadenosine <=> 5-Methylthio-D-ribose. Reaction R01401. No gene is listed for this step.
Step 5: 5-Methylthio-D-ribose <=> S-Methyl-5-thio-D-ribose 1-phosphate. Reaction R04143. No gene is listed for this step.
* Alternative to steps 4-5: 5'-Methylthioadenosine <=> S-Methyl-5-thio-D-ribose 1-phosphate. 5'-Methylthioadenosine + Orthophosphate <=> Adenine + S-Methyl-5-thio-D-ribose 1-phosphate (R01402, EC 2.4.2.28). Catalysed by 5'-methylthioadenosine phosphorylase: MEU1 (CAALFM_C303790WA).
Step 6: S-Methyl-5-thio-D-ribose 1-phosphate <=> S-Methyl-5-thio-D-ribulose 1-phosphate (R04420, EC 5.3.1.23). Catalysed by methylthioribose-1-phosphate isomerase: CaO19.2008 (CAALFM_C201160WA).
Step 7: S-Methyl-5-thio-D-ribulose 1-phosphate <=> 2,3-Diketo-5-methylthiopentyl-1-phosphate. S-Methyl-5-thio-D-ribulose 1-phosphate <=> 2,3-Diketo-5-methylthiopentyl-1-phosphate + H2O (R07392, EC 4.2.1.109). Catalysed by methylthioribulose-1-phosphate dehydratase: CaO19.4306 (CAALFM_C502820CA).
Step 8: 2,3-Diketo-5-methylthiopentyl-1-phosphate <=> 2-Hydroxy-3-keto-5-methylthiopentenyl-1-phosphate. Reaction R07393. No gene is listed for this step.
Step 9: 2-Hydroxy-3-keto-5-methylthiopentenyl-1-phosphate <=> 1,2-Dihydroxy-5-(methylthio)pent-1-en-3-one. Reaction R07394. No gene is listed for this step.
* Alternative to steps 8-9: 2,3-Diketo-5-methylthiopentyl-1-phosphate <=> 1,2-Dihydroxy-5-(methylthio)pent-1-en-3-one. 2,3-Diketo-5-methylthiopentyl-1-phosphate + H2O <=> 1,2-Dihydroxy-5-(methylthio)pent-1-en-3-one + Orthophosphate (R07395, EC 3.1.3.77). Catalysed by enolase-phosphatase E1: CaO19.1495 (CAALFM_C201860CA).
Step 10: 1,2-Dihydroxy-5-(methylthio)pent-1-en-3-one <=> 4-Methylthio-2-oxobutanoic acid. 1,2-Dihydroxy-5-(methylthio)pent-1-en-3-one + Oxygen <=> 4-Methylthio-2-oxobutanoic acid + Formate (R07364, EC 1.13.11.54). Catalysed by 1,2-dihydroxy-3-keto-5-methylthiopentene dioxygenase: CaO19.2306 (CAALFM_C111100WA).
Step 11: 4-Methylthio-2-oxobutanoic acid => L-Methionine. Reaction R07396 or R12507. No gene is listed for this step.

Reaction sequence 14:
Step 1: Oxaloacetate <=> Phosphoenolpyruvate. ATP + Oxaloacetate <=> ADP + Phosphoenolpyruvate + CO2 (R00341, EC 4.1.1.49). Catalysed by phosphoenolpyruvate carboxykinase (ATP): PCK1 (CAALFM_CR00200WA).
Step 2: Phosphoenolpyruvate <=> 2-Phospho-D-glycerate. Reaction R00658 (ENO1), as in step 9 of reaction sequence 10.
Step 3: 2-Phospho-D-glycerate <=> 3-Phospho-D-glycerate. Reaction R01518 (GPM2, GPM1), as in step 8 of reaction sequence 10.
Step 4: 3-Phospho-D-glycerate <=> 3-Phospho-D-glyceroyl phosphate. Reaction R01512 (PGK1), as in step 7 of reaction sequence 10.
Step 5: 3-Phospho-D-glyceroyl phosphate <=> D-Glyceraldehyde 3-phosphate. Reaction R01061 (TDH3), as in step 6 of reaction sequence 10.
Step 6: D-Glyceraldehyde 3-phosphate <=> Glycerone phosphate. Reaction R01015 (TPI1), as in step 5 of reaction sequence 10.
Step 7: Glycerone phosphate + D-Glyceraldehyde 3-phosphate <=> D-Fructose 1,6-bisphosphate. Reaction R01068 (FBA1), as in step 4 of reaction sequence 10.
Step 8: D-Fructose 1,6-bisphosphate <=> D-Fructose 6-phosphate. D-Fructose 1,6-bisphosphate + H2O <=> D-Fructose 6-phosphate + Orthophosphate (R00762, EC 3.1.3.11). Catalysed by fructose-1,6-bisphosphatase I: FBP1 (CAALFM_C307830WA).

Reaction sequence 15:
Step 1: Glycine <=> 5-Aminolevulinate. Succinyl-CoA + Glycine <=> 5-Aminolevulinate + CoA + CO2 (R00830, EC 2.3.1.37). Catalysed by 5-aminolevulinate synthase: HEM1 (CAALFM_CR02000CA).
Step 2: 5-Aminolevulinate <=> Porphobilinogen. 2 5-Aminolevulinate <=> Porphobilinogen + 2 H2O (R00036, EC 4.2.1.24). Catalysed by porphobilinogen synthase: HEM2 (CAALFM_C203300WA).
Step 3: Porphobilinogen <=> Hydroxymethylbilane. 4 Porphobilinogen + H2O <=> Hydroxymethylbilane + 4 Ammonia (R00084, EC 2.5.1.61). Catalysed by hydroxymethylbilane synthase: HEM3 (CAALFM_C210360CA).
Step 4: Hydroxymethylbilane <=> Uroporphyrinogen III. Hydroxymethylbilane <=> Uroporphyrinogen III + H2O (R03165, EC 4.2.1.75). Catalysed by uroporphyrinogen-III synthase: HEM4 (CAALFM_C210340WA).
Step 5: Uroporphyrinogen III <=> Coproporphyrinogen III. Uroporphyrinogen III <=> Coproporphyrinogen III + 4 CO2 (R03197, EC 4.1.1.37). Catalysed by uroporphyrinogen decarboxylase: CaO19.5369 (CAALFM_C210860CA).
Step 6: Coproporphyrinogen III <=> Protoporphyrinogen IX. Coproporphyrinogen III + Oxygen <=> Protoporphyrinogen IX + 2 CO2 + 2 H2O (R03220, EC 1.3.3.3). Catalysed by coproporphyrinogen III oxidase: HEM13 (CAALFM_C304060CA).
Step 7: Protoporphyrinogen IX <=> Protoporphyrin. Protoporphyrinogen IX + 3 Oxygen <=> Protoporphyrin + 3 Hydrogen peroxide (R03222, EC 1.3.3.4). Catalysed by protoporphyrinogen/coproporphyrinogen III oxidase: HEM14 (CAALFM_C108880WA).
Step 8: Protoporphyrin <=> Heme. Protoporphyrin + Fe2+ <=> Heme + 2 H+ (R00310, EC 4.98.1.1). Catalysed by protoporphyrin/coproporphyrin ferrochelatase: HEM15 (CAALFM_C207490WA).

Reaction sequence 16 (genes listed for only part of it):
Step 1: GTP <=> 2,5-Diamino-6-(5-phospho-D-ribosylamino)pyrimidin-4(3H)-one. GTP + 4 H2O <=> Formate + 2,5-Diamino-6-(5-phospho-D-ribosylamino)pyrimidin-4(3H)-one + 2 Orthophosphate (R00425, EC 3.5.4.25). Catalysed by GTP cyclohydrolase II: RIB1 (CAALFM_CR02990CA).
Step 2: 2,5-Diamino-6-(5-phospho-D-ribosylamino)pyrimidin-4(3H)-one => 2,5-Diamino-6-(5-phospho-D-ribitylamino)pyrimidin-4(3H)-one. 2,5-Diamino-6-(5-phospho-D-ribosylamino)pyrimidin-4(3H)-one + NADH + H+ <=> 2,5-Diamino-6-(5-phospho-D-ribitylamino)pyrimidin-4(3H)-one + NAD+ (R09375, EC 1.1.1.302). Catalysed by 2,5-diamino-6-(ribosylamino)-4(3H)-pyrimidinone 5'-phosphate reductase: CaO19.6341 (CAALFM_C112810WA). Alternatively: 2,5-Diamino-6-(5-phospho-D-ribosylamino)pyrimidin-4(3H)-one + NADPH + H+ <=> 2,5-Diamino-6-(5-phospho-D-ribitylamino)pyrimidin-4(3H)-one + NADP+ (R09376, EC 1.1.1.302). Catalysed by 2,5-diamino-6-(ribosylamino)-4(3H)-pyrimidinone 5'-phosphate reductase: CaO19.6341.
Step 3: 2,5-Diamino-6-(5-phospho-D-ribitylamino)pyrimidin-4(3H)-one <=> 5-Amino-6-(5'-phospho-D-ribitylamino)uracil. 2,5-Diamino-6-(5-phospho-D-ribitylamino)pyrimidin-4(3H)-one + H2O <=> 5-Amino-6-(5'-phospho-D-ribitylamino)uracil + Ammonia (R09377). Catalysed by tRNA pseudouridine32 synthase / 2,5-diamino-6-(5-phospho-D-ribitylamino)-pyrimidin-4(3H)-one deaminase: CaO19.3177 (CAALFM_C501940WA).
Step 4: 5-Amino-6-(5'-phospho-D-ribitylamino)uracil <=> 5-Amino-6-(1-D-ribitylamino)uracil. Reaction R07280. No gene is listed for this step.
Step 5: New starting compound: D-Ribulose 5-phosphate <=> L-3,4-Dihydroxybutan-2-one 4-phosphate. D-Ribulose 5-phosphate <=> L-3,4-Dihydroxybutan-2-one 4-phosphate + Formate (R07281, EC 4.1.99.12). Catalysed by 3,4-dihydroxy 2-butanone 4-phosphate synthase: RIB3 (CAALFM_C112360CA).
Step 6: 5-Amino-6-(1-D-ribitylamino)uracil + L-3,4-Dihydroxybutan-2-one 4-phosphate <=> 6,7-Dimethyl-8-(D-ribityl)lumazine. 5-Amino-6-(1-D-ribitylamino)uracil + L-3,4-Dihydroxybutan-2-one 4-phosphate <=> 6,7-Dimethyl-8-(D-ribityl)lumazine + 2 H2O + Orthophosphate (R04457, EC 2.5.1.78). Catalysed by 6,7-dimethyl-8-ribityllumazine synthase: RIB4 (CAALFM_C105560WA).
Step 7: 6,7-Dimethyl-8-(D-ribityl)lumazine <=> Riboflavin. 2 6,7-Dimethyl-8-(D-ribityl)lumazine <=> Riboflavin + 5-Amino-6-(1-D-ribitylamino)uracil (R00066, EC 2.5.1.9). Catalysed by riboflavin synthase: RIB5 (CAALFM_C505300WA).
Step 8: Riboflavin <=> FMN. ATP + Riboflavin <=> ADP + FMN (R00549, EC 2.7.1.26). Catalysed by riboflavin kinase: CaO19.4373 (CAALFM_CR03740CA).
Step 9: FMN <=> FAD. ATP + FMN <=> Diphosphate + FAD (R00161, EC 2.7.7.2). Catalysed by FAD synthetase: FAD1 (CAALFM_C108650CA).

Reaction sequence 17:
Step 1: L-Tryptophan <=> L-Formylkynurenine. L-Tryptophan + Oxygen <=> L-Formylkynurenine (R00678, EC 1.13.11.52). Catalysed by indoleamine 2,3-dioxygenase: CaO19.583 (CAALFM_C500800CA).
Step 2: L-Formylkynurenine <=> L-Kynurenine. L-Formylkynurenine + H2O <=> Formate + L-Kynurenine (R01959, EC 3.5.1.9). Catalysed by kynurenine formamidase: CaO19.7237 (CAALFM_C114270WA).
Step 3: L-Kynurenine <=> 3-Hydroxy-L-kynurenine. L-Kynurenine + Oxygen + NADPH + H+ <=> 3-Hydroxy-L-kynurenine + NADP+ + H2O (R01960, EC 1.14.13.9). Catalysed by kynurenine 3-monooxygenase: BNA4 (CAALFM_C300260CA).
Step 4: 3-Hydroxy-L-kynurenine <=> 3-Hydroxyanthranilate. 3-Hydroxy-L-kynurenine + H2O <=> 3-Hydroxyanthranilate + L-Alanine (R02668, EC 3.7.1.3). Catalysed by kynureninase: CaO19.394 (CAALFM_C108490WA).
Step 5: 3-Hydroxyanthranilate <=> 2-Amino-3-carboxymuconate semialdehyde. 3-Hydroxyanthranilate + Oxygen <=> 2-Amino-3-carboxymuconate semialdehyde (R02665, EC 1.13.11.6). Catalysed by 3-hydroxyanthranilate 3,4-dioxygenase: CaO19.3515 (CAALFM_CR05440WA).
Step 6: 2-Amino-3-carboxymuconate semialdehyde <=> Quinolinate. Quinolinate + H2O <=> 2-Amino-3-carboxymuconate semialdehyde (R04293). Non-enzymatic.
Step 7: Quinolinate <=> Nicotinate D-ribonucleotide. Nicotinate D-ribonucleotide + Diphosphate + CO2 <=> Quinolinate + 5-Phospho-alpha-D-ribose 1-diphosphate (R03348, EC 2.4.2.19). Catalysed by nicotinate-nucleotide pyrophosphorylase (carboxylating): CaO19.5054 (CAALFM_C107840WA).
Step 8: Nicotinate D-ribonucleotide <=> Deamino-NAD+. ATP + Nicotinate D-ribonucleotide <=> Diphosphate + Deamino-NAD+ (R03005, EC 2.7.7.1, 2.7.7.18). Catalysed by nicotinamide mononucleotide adenylyltransferase: CaO19.7499 (CAALFM_CR00350WA); nicotinamide-nucleotide adenylyltransferase: CaO19.4953 (CAALFM_C113270WA).
Step 9: Deamino-NAD+ <=> NAD+. ATP + Deamino-NAD+ + L-Glutamine + H2O <=> AMP + Diphosphate + NAD+ + L-Glutamate (R00257, EC 6.3.5.1). Catalysed by NAD+ synthase (glutamine-hydrolysing): CaO19.1460 (CAALFM_C201530CA).

Reaction sequence 18:
Step 1: Phosphoenolpyruvate + D-Erythrose 4-phosphate <=> 2-Dehydro-3-deoxy-D-arabino-heptonate 7-phosphate. Phosphoenolpyruvate + D-Erythrose 4-phosphate + H2O <=> 2-Dehydro-3-deoxy-D-arabino-heptonate 7-phosphate + Orthophosphate (R01826, EC 2.5.1.54). Catalysed by 3-deoxy-7-phosphoheptulonate synthase: ARO4 (CAALFM_C105110CA), ARO3 (CAALFM_C202030WA).
Step 2: 2-Dehydro-3-deoxy-D-arabino-heptonate 7-phosphate <=> 3-Dehydroquinate. 2-Dehydro-3-deoxy-D-arabino-heptonate 7-phosphate <=> 3-Dehydroquinate + Orthophosphate (R03083, EC 4.2.3.4). Catalysed by pentafunctional AROM polypeptide: ARO1 (CAALFM_C400890WA).
Step 3: 3-Dehydroquinate <=> 3-Dehydroshikimate. 3-Dehydroquinate <=> 3-Dehydroshikimate + H2O (R03084, EC 4.2.1.10). Catalysed by 3-dehydroquinate dehydratase II: DQD1 (CAALFM_C207260CA); pentafunctional AROM polypeptide: ARO1.
Step 4: 3-Dehydroshikimate <=> Shikimate. Shikimate + NADP+ <=> 3-Dehydroshikimate + NADPH + H+ (R02413, EC 1.1.1.25). Catalysed by pentafunctional AROM polypeptide: ARO1.
Step 5: Shikimate <=> Shikimate 3-phosphate. ATP + Shikimate <=> ADP + Shikimate 3-phosphate (R02412, EC 2.7.1.71). Catalysed by pentafunctional AROM polypeptide: ARO1.
Step 6: Shikimate 3-phosphate <=> 5-O-(1-Carboxyvinyl)-3-phosphoshikimate. Phosphoenolpyruvate + Shikimate 3-phosphate <=> Orthophosphate + 5-O-(1-Carboxyvinyl)-3-phosphoshikimate (R03460, EC 2.5.1.19). Catalysed by pentafunctional AROM polypeptide: ARO1.
Step 7: 5-O-(1-Carboxyvinyl)-3-phosphoshikimate <=> Chorismate. 5-O-(1-Carboxyvinyl)-3-phosphoshikimate <=> Chorismate + Orthophosphate (R01714, EC 4.2.3.5). Catalysed by chorismate synthase: ARO2 (CAALFM_CR07710WA).

Reaction sequence 19 (genes listed for only part of it):
Step 1: 4-Hydroxybenzoate + all-trans-Polyprenyl diphosphate <=> 4-Hydroxy-3-polyprenylbenzoate. all-trans-Polyprenyl diphosphate + 4-Hydroxybenzoate <=> 4-Hydroxy-3-polyprenylbenzoate + Diphosphate (R05000, EC 2.5.1.39). Catalysed by 4-hydroxybenzoate polyprenyltransferase: CaO19.7643 (CAALFM_CR10600CA).
Step 2: 4-Hydroxy-3-polyprenylbenzoate <=> 3,4-Dihydroxy-5-polyprenylbenzoate. 4-Hydroxy-3-polyprenylbenzoate + 2 Reduced [2Fe-2S] ferredoxin + Oxygen + 2 H+ <=> 3,4-Dihydroxy-5-polyprenylbenzoate + 2 Oxidized [2Fe-2S] ferredoxin + H2O (R08770, EC 1.14.15.45). Catalysed by 4-hydroxy-3-polyprenylbenzoate 5-hydroxylase / 2-methoxy-6-polyprenylphenol 4-hydroxylase: COQ6 (CAALFM_C103550CA).
Step 3: 3,4-Dihydroxy-5-polyprenylbenzoate <=> 3-Methoxy-4-hydroxy-5-polyprenylbenzoate. 3,4-Dihydroxy-5-polyprenylbenzoate + S-Adenosyl-L-methionine <=> 3-Methoxy-4-hydroxy-5-polyprenylbenzoate + S-Adenosyl-L-homocysteine (R08771, EC 2.1.1.114). Catalysed by polyprenyldihydroxybenzoate methyltransferase / 3-demethylubiquinol 3-O-methyltransferase: COQ3 (CAALFM_C601840CA).
Step 4: 3-Methoxy-4-hydroxy-5-polyprenylbenzoate <=> 2-Polyprenyl-6-methoxyphenol. 3-Methoxy-4-hydroxy-5-polyprenylbenzoate <=> 2-Polyprenyl-6-methoxyphenol + CO2 (R08772, EC 4.1.1.130). Catalysed by 4-hydroxy-3-methoxy-5-polyprenylbenzoate decarboxylase: COQ4 (CAALFM_C103160CA).
Step 5: 2-Polyprenyl-6-methoxyphenol <=> 2-Methoxy-6-all-trans-polyprenyl-1,4-benzoquinol. 2-Polyprenyl-6-methoxyphenol + 2 Reduced [2Fe-2S] ferredoxin + Oxygen + 2 H+ <=> 2-Methoxy-6-all-trans-polyprenyl-1,4-benzoquinol + 2 Oxidized [2Fe-2S] ferredoxin + H2O (R13426, EC 1.14.15.46). Catalysed by 4-hydroxy-3-polyprenylbenzoate 5-hydroxylase / 2-methoxy-6-polyprenylphenol 4-hydroxylase: COQ6.
Step 6: 2-Methoxy-6-all-trans-polyprenyl-1,4-benzoquinol <=> 5-Methoxy-2-methyl-3-(all-trans-polyprenyl)benzene-1,4-diol. S-Adenosyl-L-methionine + 2-Methoxy-6-all-trans-polyprenyl-1,4-benzoquinol <=> S-Adenosyl-L-homocysteine + 5-Methoxy-2-methyl-3-(all-trans-polyprenyl)benzene-1,4-diol (R09737, EC 2.1.1.201). Catalysed by 2-methoxy-6-polyprenyl-1,4-benzoquinol methylase: COQ5 (CAALFM_C205470WA).
Step 7: 5-Methoxy-2-methyl-3-(all-trans-polyprenyl)benzene-1,4-diol => 2-Polyprenyl-3-methyl-6-methoxy-1,4-benzoquinone. Reaction R13456. No gene is listed for this step.
Step 8: 2-Polyprenyl-3-methyl-6-methoxy-1,4-benzoquinone <=> 2-Polyprenyl-3-methyl-5-hydroxy-6-methoxy-1,4-benzoquinone. 2-Polyprenyl-3-methyl-6-methoxy-1,4-benzoquinone + NADH + Oxygen <=> 2-Polyprenyl-3-methyl-5-hydroxy-6-methoxy-1,4-benzoquinone + NAD+ + H2O (R13408, EC 1.14.13.253). Catalysed by 3-demethoxyubiquinone 3-hydroxylase (NADH): CaO19.1940 (CAALFM_C501290CA).
Step 9: 2-Polyprenyl-3-methyl-5-hydroxy-6-methoxy-1,4-benzoquinone <=> Ubiquinone. 2-Polyprenyl-3-methyl-5-hydroxy-6-methoxy-1,4-benzoquinone + S-Adenosyl-L-methionine <=> Ubiquinone + S-Adenosyl-L-homocysteine (R08781, EC 2.1.1.64). Catalysed by polyprenyldihydroxybenzoate methyltransferase / 3-demethylubiquinol 3-O-methyltransferase: COQ3.

Reaction sequence 20:
Step 1: Acetyl-CoA <=> Acetoacetyl-CoA. 2 Acetyl-CoA <=> CoA + Acetoacetyl-CoA (R00238, EC 2.3.1.16, 2.3.1.9). Catalysed by acetyl-CoA C-acetyltransferase: ERG10 (CAALFM_C204310WA); acetyl-CoA acyltransferase 1: POT1-2 (CAALFM_C200780WA), FOX3 (CAALFM_C301460CA), POT1 (CAALFM_CR00150CA).
Step 2: Acetoacetyl-CoA + Acetyl-CoA <=> (S)-3-Hydroxy-3-methylglutaryl-CoA. (S)-3-Hydroxy-3-methylglutaryl-CoA + CoA <=> Acetyl-CoA + H2O + Acetoacetyl-CoA (R01978, EC 2.3.3.10). Catalysed by hydroxymethylglutaryl-CoA synthase: ERG13 (CAALFM_CR09160CA).
Step 3: (S)-3-Hydroxy-3-methylglutaryl-CoA <=> (R)-Mevalonate. (R)-Mevalonate + CoA + 2 NADP+ <=> (S)-3-Hydroxy-3-methylglutaryl-CoA + 2 NADPH + 2 H+ (R02082, EC 1.1.1.34). Catalysed by hydroxymethylglutaryl-CoA reductase (NADPH): HMG1 (CAALFM_C103780CA).
Step 4: (R)-Mevalonate <=> (R)-5-Phosphomevalonate. ATP + (R)-Mevalonate <=> ADP + (R)-5-Phosphomevalonate (R02245, EC 2.7.1.36). Catalysed by mevalonate kinase: ERG12 (CAALFM_C109460WA).
Step 5: (R)-5-Phosphomevalonate <=> (R)-5-Diphosphomevalonate. ATP + (R)-5-Phosphomevalonate <=> ADP + (R)-5-Diphosphomevalonate (R03245, EC 2.7.4.2). Catalysed by phosphomevalonate kinase: ERG8 (CAALFM_C401870CA).
Step 6: (R)-5-Diphosphomevalonate <=> Isopentenyl diphosphate. ATP + (R)-5-Diphosphomevalonate <=> ADP + Orthophosphate + Isopentenyl diphosphate + CO2 (R01121, EC 4.1.1.33). Catalysed by diphosphomevalonate decarboxylase: MVD (CAALFM_C100070WA).
Step 7: Isopentenyl diphosphate <=> Dimethylallyl diphosphate (R01123, EC 5.3.3.2). Catalysed by isopentenyl-diphosphate Delta-isomerase: IDI1 (CAALFM_C402280WA).

Reaction sequence 21:
Step 1: Chorismate <=> Anthranilate. Chorismate + Ammonia <=> Anthranilate + Pyruvate + H2O (R00985, EC 4.1.3.27). Catalysed by anthranilate synthase / indole-3-glycerol phosphate synthase: TRP3 (CAALFM_C112210WA); anthranilate synthase component I: TRP2 (CAALFM_CR01590CA). Alternatively: Chorismate + L-Glutamine <=> Anthranilate + Pyruvate + L-Glutamate (R00986, EC 4.1.3.27). Catalysed by anthranilate synthase / indole-3-glycerol phosphate synthase: TRP3; anthranilate synthase component I: TRP2.
Step 2: Anthranilate <=> N-(5-Phospho-D-ribosyl)anthranilate. N-(5-Phospho-D-ribosyl)anthranilate + Diphosphate <=> Anthranilate + 5-Phospho-alpha-D-ribose 1-diphosphate (R01073, EC 2.4.2.18). Catalysed by anthranilate phosphoribosyltransferase: TRP4 (CAALFM_C407090CA).
Step 3: N-(5-Phospho-D-ribosyl)anthranilate <=> 1-(2-Carboxyphenylamino)-1-deoxy-D-ribulose 5-phosphate (R03509, EC 5.3.1.24). Catalysed by phosphoribosylanthranilate isomerase: TRP1 (CAALFM_C100120CA).
Step 4: 1-(2-Carboxyphenylamino)-1-deoxy-D-ribulose 5-phosphate <=> Indoleglycerol phosphate. 1-(2-Carboxyphenylamino)-1-deoxy-D-ribulose 5-phosphate <=> Indoleglycerol phosphate + CO2 + H2O (R03508, EC 4.1.1.48). Catalysed by anthranilate synthase / indole-3-glycerol phosphate synthase: TRP3.
Step 5: Indoleglycerol phosphate <=> L-Tryptophan. L-Serine + Indoleglycerol phosphate <=> L-Tryptophan + D-Glyceraldehyde 3-phosphate + H2O (R02722, EC 4.2.1.20). Catalysed by tryptophan synthase: TRP5 (CAALFM_C406110CA).

Reaction sequence 22:
Step 1: L-Glutamine <=> Carbamoyl phosphate. 2 ATP + L-Glutamine + HCO3- + H2O <=> 2 ADP + Orthophosphate + L-Glutamate + Carbamoyl phosphate (R00575, EC 6.3.5.5). Catalysed by carbamoyl-phosphate synthase large subunit: CPA2 (CAALFM_CR01330WA); carbamoyl-phosphate synthase small subunit: CPA1 (CAALFM_C401550CA); carbamoyl-phosphate synthase / aspartate carbamoyltransferase: URA2 (CAALFM_CR07050CA).
Step 2: Carbamoyl phosphate <=> N-Carbamoyl-L-aspartate. Carbamoyl phosphate + L-Aspartate <=> Orthophosphate + N-Carbamoyl-L-aspartate (R01397, EC 2.1.3.2). Catalysed by carbamoyl-phosphate synthase / aspartate carbamoyltransferase: URA2.
Step 3: N-Carbamoyl-L-aspartate <=> (S)-Dihydroorotate. (S)-Dihydroorotate + H2O <=> N-Carbamoyl-L-aspartate (R01993, EC 3.5.2.3). Catalysed by dihydroorotase: URA4 (CAALFM_C500900CA).
Step 4: (S)-Dihydroorotate <=> Orotate. (S)-Dihydroorotate + Quinone <=> Orotate + Hydroquinone (R01868, EC 1.3.5.2). Catalysed by dihydroorotate dehydrogenase: URA1 (CAALFM_C109720WA).

The pathway described above: Metabolic pathways - Candida albicans
KEGG pathway cal01100
